HOP92 (SysBioChalmers/EnzymeConstrained_humanModels): genome-scale metabolic model of Homo sapiens
File HOP92.mat in the GitHub repository SysBioChalmers/EnzymeConstrained_humanModels.
Automatically generated model for ACH_000825

The model has 6808 reactions, 5442 metabolites and 2169 genes. Metabolites by compartment: cytosol 1887, mitochondria 750, extracellular 607, boundary 603, endoplasmic reticulum 544, peroxisome 388, lysosome 336, Golgi apparatus 230, nucleus 96, inner mitochondria 1.

Subsystems (reactions, genes):
- Transport reactions: 1777, 349
- Exchange/demand reactions: 596, 0
- Fatty acid oxidation: 375, 57
- Leukotriene metabolism: 134, 120
- Formation and hydrolysis of cholesterol esters: 132, 2
- Carnitine shuttle (endoplasmic reticular): 131, 6
- Bile acid biosynthesis: 117, 63
- Carnitine shuttle (mitochondrial): 110, 6
- Nucleotide metabolism: 109, 134
- Sphingolipid metabolism: 105, 101
- Drug metabolism: 89, 19
- Purine metabolism: 86, 95
- Glycerophospholipid metabolism: 81, 75
- Inositol phosphate metabolism: 81, 82
- Keratan sulfate degradation: 76, 13
- Glycerolipid metabolism: 73, 38
- Arachidonic acid metabolism: 72, 57
- Phenylalanine, tyrosine and tryptophan biosynthesis: 71, 55
- N-glycan metabolism: 67, 61
- Pyrimidine metabolism: 65, 59
- Omega-3 fatty acid metabolism: 61, 38
- Acyl-CoA hydrolysis: 61, 5
- Metabolism of xenobiotics by cytochrome P450: 60, 33
- Fatty acid activation (cytosolic): 59, 6
- Beta oxidation of even-chain fatty acids (mitochondrial): 59, 12
- Keratan sulfate biosynthesis: 59, 18
- Folate metabolism: 59, 16
- Fatty acid activation (endoplasmic reticular): 55, 6
- Carnitine shuttle (cytosolic): 55, 2
- Estrogen metabolism: 51, 28
- Fatty acid biosynthesis: 49, 17
- Cholesterol metabolism: 49, 25
- Arginine and proline metabolism: 48, 39
- Beta oxidation of even-chain fatty acids (peroxisomal): 48, 9
- Retinol metabolism: 45, 26
- Tricarboxylic acid cycle and glyoxylate/dicarboxylate metabolism: 42, 42
- Chondroitin / heparan sulfate biosynthesis: 41, 28
- Valine, leucine, and isoleucine metabolism: 40, 40
- Chondroitin sulfate degradation: 40, 14
- Glycolysis / Gluconeogenesis: 38, 54
- Beta oxidation of unsaturated fatty acids (n-9) (peroxisomal): 38, 9
- Beta oxidation of odd-chain fatty acids (mitochondrial): 38, 11
- Miscellaneous: 38, 35
- Omega-6 fatty acid metabolism: 37, 34
- Glycine, serine and threonine metabolism: 34, 33
- Fatty acid biosynthesis (unsaturated): 32, 12
- Cysteine and methionine metabolism: 31, 32
- Fatty acid biosynthesis (even-chain): 30, 6
- Glycosphingolipid biosynthesis-ganglio series: 30, 17
- Fatty acid biosynthesis (odd-chain): 29, 1
- Glycosylphosphatidylinositol (GPI)-anchor biosynthesis: 29, 24
- Heparan sulfate degradation: 29, 11
- Nicotinate and nicotinamide metabolism: 29, 30
- Vitamin E metabolism: 29, 29
- Pyruvate metabolism: 27, 32
- Pentose phosphate pathway: 27, 23
- Cholesterol biosynthesis 1 (Bloch pathway): 27, 18
- Alanine, aspartate and glutamate metabolism: 26, 22
- Steroid metabolism: 26, 34
- Bile acid recycling: 26, 7
- Starch and sucrose metabolism: 25, 16
- Prostaglandin biosynthesis: 25, 23
- Lysine metabolism: 23, 45
- Tyrosine metabolism: 23, 18
- Amino sugar and nucleotide sugar metabolism: 23, 27
- Beta oxidation of poly-unsaturated fatty acids (mitochondrial): 22, 11
- Beta oxidation of phytanic acid (peroxisomal): 21, 18
- Beta oxidation of unsaturated fatty acids (n-9) (mitochondrial): 21, 13
- Glycosphingolipid biosynthesis-lacto and neolacto series: 21, 16
- Aminoacyl-tRNA biosynthesis: 20, 20
- Fatty acid elongation (even-chain): 20, 12
- Acylglycerides metabolism: 20, 23
- Beta oxidation of di-unsaturated fatty acids (n-6) (peroxisomal): 19, 11
- Beta oxidation of di-unsaturated fatty acids (n-6) (mitochondrial): 19, 15
- Vitamin D metabolism: 19, 9
- Glycosphingolipid metabolism: 18, 54
- Glutathione metabolism: 17, 23
- Beta oxidation of unsaturated fatty acids (n-7) (mitochondrial): 17, 13
- Pantothenate and CoA biosynthesis: 17, 12
- Biopterin metabolism: 17, 7
- Galactose metabolism: 16, 22
- Cholesterol biosynthesis 3 (Kandustch-Russell pathway): 16, 9
- Fructose and mannose metabolism: 15, 22
- Propanoate metabolism: 15, 36
- Eicosanoid metabolism: 15, 14
- Isolated: 15, 375
- Blood group biosynthesis: 15, 9
- Porphyrin metabolism: 15, 15
- Biotin metabolism: 14, 4
- Beta oxidation of branched-chain fatty acids (mitochondrial): 13, 9
- Pentose and glucuronate interconversions: 12, 12
- Fatty acid elongation (odd-chain): 12, 12
- Fatty acid desaturation (even-chain): 12, 4
- Androgen metabolism: 12, 13
- Vitamin B6 metabolism: 11, 7
- O-glycan metabolism: 10, 20
- Tryptophan metabolism: 9, 17
- Oxidative phosphorylation: 9, 100
- Linoleate metabolism: 9, 11
- Terpenoid backbone biosynthesis: 9, 7
- Pool reactions: 9, 12
- Ubiquinone synthesis: 9, 3
- Beta-alanine metabolism: 8, 11
- Metabolism of other amino acids: 8, 7
- Protein assembly: 8, 6
- Beta oxidation of unsaturated fatty acids (n-7) (peroxisomal): 8, 9
- Glycosphingolipid biosynthesis-globo series: 8, 12
- Ether lipid metabolism: 8, 22
- Butanoate metabolism: 7, 15
- Histidine metabolism: 7, 28
- ROS detoxification: 7, 4
- Carnitine shuttle (peroxisomal): 7, 6
- Serotonin and melatonin biosynthesis: 7, 15
- Artificial reactions: 6, 0
- Phosphatidylinositol phosphate metabolism: 6, 9
- Protein modification: 5, 131
- Protein degradation: 5, 18
- Sulfur metabolism: 5, 6
- Riboflavin metabolism: 5, 7
- Thiamine metabolism: 5, 3
- C5-branched dibasic acid metabolism: 4, 3
- Cholesterol biosynthesis 2: 4, 3
- Vitamin A metabolism: 4, 3
- Ascorbate and aldarate metabolism: 3, 7
- Vitamin B12 metabolism: 3, 2
- Fatty acid desaturation (odd-chain): 2, 1
- Heme synthesis: 2, 2
- Nitrogen metabolism: 1, 6
- Lipoic acid metabolism: 1, 1
- Beta oxidation of odd-chain fatty acids (peroxisomal): 1, 0
- Glucocorticoid biosynthesis: 1, 1
- Heme degradation: 1, 2
- Phenylalanine metabolism: 1, 1
- Urea cycle: 1, 1
- Vitamin B2 metabolism: 1, 1
- CoA synthesis: 1, 1

Biomass reaction Protein pool for biomass reaction: 0.0721 glycyl-tRNA(gly) + 0.0801 L-alanyl-tRNA(ala) + 0.0512 L-arginyl-tRNA(arg) + 0.0375 L-asparaginyl-tRNA(asn) + 0.0556 L-aspartyl-tRNA(asp) + 0.0183 L-cysteinyl-tRNA(cys) + 0.0428 L-glutaminyl-tRNA(gln) + 0.0783 L-glutamyl-tRNA(glu) + 0.0228 L-histidyl-tRNA(his) + 0.0442 L-isoleucyl-tRNA(ile) + 0.0911 L-leucyl-tRNA(leu) + 0.0719 L-lysyl-tRNA(lys) + 0.0222 L-methionyl-tRNA(met) + 0.0368 L-phenylalanyl-tRNA(phe) + 0.051 L-prolyl-tRNA(pro) + 0.0661 L-seryl-tRNA(ser) + 0.0535 L-threonyl-tRNA(thr) + 0.0098 L-tryptophanyl-tRNA(trp) + 0.0281 L-tyrosyl-tRNA(tyr) + 0.0667 L-valyl-tRNA(val) => 0.0801 tRNA(ala) + 0.0512 tRNA(arg) + 0.0375 tRNA(asn) + 0.0556 tRNA(asp) + 0.0183 tRNA(cys) + 0.0428 tRNA(gln) + 0.0783 tRNA(glu) + 0.0721 tRNA(gly) + 0.0228 tRNA(his) + 0.0442 tRNA(ile) + 0.0911 tRNA(leu) + 0.0719 tRNA(lys) + 0.0222 tRNA(met) + 0.0368 tRNA(phe) + 0.051 tRNA(pro) + 0.0661 tRNA(ser) + 0.0535 tRNA(thr) + 0.0098 tRNA(trp) + 0.0281 tRNA(tyr) + 0.0667 tRNA(val) + protein pool biomass

Biomass reaction Lipid pool for biomass reaction: 0.1155 cholesterol + 0.0115 cholesterol-ester pool + 0.0205 CL pool + 0.5029 PC-LD pool + 0.1905 PE-LD pool + 0.0692 PI pool + 0.019 PS-LD pool + 0.0613 SM pool + 0.0096 PG-CL pool => lipid pool biomass